One subsystem of iYL1228 strain model KP12781, a genome-scale metabolic model of Klebsiella pneumoniae strain KP12781: 21 reactions and 29 genes.

1. Enolase, EC 4.2.1.11
   D-Glycerate 2-phosphate <=> H2O + Phosphoenolpyruvate  (cytosol)
   Genes: eno

2. Pyruvate kinase, EC 2.7.1.40
   ADP C10H12N5O10P2 + H+ + Phosphoenolpyruvate => ATP C10H12N5O13P3 + Pyruvate  (cytosol)
   Genes: pykA or fabF or pykF

3. Phosphoenolpyruvate synthase, EC 2.7.9.2
   ATP C10H12N5O13P3 + H2O + Pyruvate => AMP C10H12N5O7P + 2 H+ + Phosphoenolpyruvate + Phosphate  (cytosol)
   Genes: ppsA

4. Glucose-1-phosphatase, EC 3.1.3.10
   D-Glucose 1-phosphate + H2O => D-Glucose + Phosphate  (periplasm)
   Genes: agp

5. Phosphoglycerate mutase, EC 5.4.2.1, 5.4.2.11, 5.4.2.12
   D-Glycerate 2-phosphate <=> 3-Phospho-D-glycerate  (cytosol)
   Genes: gpmA or gpmB or yibO

6. Phosphoglycerate kinase, EC 2.7.2.3
   3-Phospho-D-glycerate + ATP C10H12N5O13P3 <=> 3-Phospho-D-glyceroyl phosphate + ADP C10H12N5O10P2  (cytosol)
   Genes: pgk

7. Glyceraldehyde-3-phosphate dehydrogenase, EC 1.2.1.12, 1.2.1.59
   Glyceraldehyde 3-phosphate + NAD+ + Phosphate <=> 3-Phospho-D-glyceroyl phosphate + H+ + NADH  (cytosol)
   Genes: gapA

8. Fructose 6-phosphate aldolase, EC 4.1.2
   D-Fructose 6-phosphate <=> Dihydroxyacetone + Glyceraldehyde 3-phosphate  (cytosol)
   Genes: talC

9. Fructose-bisphosphate aldolase, EC 4.1.2.13
   D-Fructose 1,6-bisphosphate <=> Dihydroxyacetone phosphate + Glyceraldehyde 3-phosphate  (cytosol)
   Genes: fbaA or fbaB

10. Triose-phosphate isomerase, EC 5.3.1.1
   Dihydroxyacetone phosphate <=> Glyceraldehyde 3-phosphate  (cytosol)
   Genes: tpiA or KPN_01120

11. Fructose-bisphosphatase, EC 3.1.3.11
   D-Fructose 1,6-bisphosphate + H2O => D-Fructose 6-phosphate + Phosphate  (cytosol)
   Genes: fbp or glpX

12. Phosphofructokinase, EC 2.7.1.11
   ATP C10H12N5O13P3 + D-Fructose 6-phosphate => ADP C10H12N5O10P2 + D-Fructose 1,6-bisphosphate + H+  (cytosol)
   Genes: pfkA or pfkB

13. Glucose-6-phosphate isomerase, EC 5.3.1.9
   D-Glucose 6-phosphate <=> D-Fructose 6-phosphate  (cytosol)
   Genes: pgi

14. Glucose-6-phosphate phosphatase, EC 3.1.3.58, 3.1.3.9
   D-Glucose 6-phosphate + H2O => D-Glucose + Phosphate  (cytosol)
   Genes: ybiV

15. Hexokinase (D-glucose:ATP), EC 2.7.1.1, 2.7.1.2
   ATP C10H12N5O13P3 + D-Glucose => ADP C10H12N5O10P2 + D-Glucose 6-phosphate + H+  (cytosol)
   Genes: glk

16. 1,4-alpha-glucan branching enzyme (glycogen -> bglycogen), EC 2.4.1.18
   Glycogen C6H10O5 => Branching glycogen  (cytosol)
   Genes: glgB

17. Glycogen phosphorylase, EC 2.4.1.1
   Branching glycogen + Phosphate => D-Glucose 1-phosphate  (cytosol)
   Genes: glgP or malP

18. Glucose-1-phosphate adenylyltransferase, EC 2.7.7.27
   ATP C10H12N5O13P3 + D-Glucose 1-phosphate + H+ => ADPglucose C16H23N5O15P2 + Diphosphate  (cytosol)
   Genes: glgC

19. Glycogen synthase (ADPGlc), EC 2.4.1.21
   ADPglucose C16H23N5O15P2 => ADP C10H12N5O10P2 + Glycogen C6H10O5 + H+  (cytosol)
   Genes: glgA

20. Glycogen phosphorylase
   Glycogen C6H10O5 + Phosphate => D-Glucose 1-phosphate  (cytosol)
   Genes: malP or glgP

21. Glycogen debranching enzyme (bglycogen -> glycogen), EC 2.4.1.18
   Branching glycogen => Glycogen C6H10O5  (cytosol)
   Genes: glgX

Subsystem: Glycolysis/Gluconeogenesis